AGORA2 Blautia nov ERR2230073: Cholesterol metabolism
Organism: Blautia nov ERR2230073
4 reactions and 3 genes.

1. Dimethylallyltranstransferase (DMATT), EC 2.5.1.1
   Dimethylallyl diphosphate + Isopentenyl diphosphate -> Geranyl diphosphate + Diphosphate  (cytosol)
   Genes: unknown genes and ERR2230073.contigs.RAST.CDS.1563

2. Geranyltranstransferase (GRTT), EC 2.5.1.10
   Geranyl diphosphate + Isopentenyl diphosphate -> Farnesyl diphosphate + Diphosphate  (cytosol)
   Genes: ERR2230073.contigs.RAST.CDS.1563 and unknown genes

3. Farnesyltranstransferase (FRTT), EC 2.5.1.29
   Farnesyl diphosphate + Isopentenyl diphosphate -> 2-trans,6-trans,10-trans-geranylgeranyl diphosphate(3-) + Diphosphate  (cytosol)
   Genes: ERR2230073.contigs.RAST.CDS.1328

4. Farnesyltranstransferase (Trans, Trans, Cis-Geranylgeranyl Diphosphate-Generating) (FT), EC 2.5.1.-
   Farnesyl diphosphate + Isopentenyl diphosphate -> Diphosphate + trans,trans,cis-Geranylgeranyl diphosphate  (cytosol)
   Genes: ERR2230073.contigs.RAST.CDS.530

Genes: ERR2230073.contigs.RAST.CDS.1563, ERR2230073.contigs.RAST.CDS.1328, ERR2230073.contigs.RAST.CDS.530